A KEGG organism pathway
Organism: Treponema pallidum subsp. pertenue CDC2 (Prokaryotes > Bacteria > Spirochaetota > Treponema)
Derived from the reference map by orthology, which does not show that the pathway is active here.

[Genes]
- secD (TPECDC2_0410): RND superfamily resistance-nodulation-cell division protein:proton (H+) antiporter [K03072]
- secF (TPECDC2_0411): RND superfamily resistance-nodulation-cell division protein:proton (H+) antiporter [K03074]
- secE (TPECDC2_0235): Sec family Type I general secretory pathway protein, subunit SecE [K03073]
- TPECDC2_0536: hypothetical protein [K03075]
- secY (TPECDC2_0208): Sec family Type I general secretory pathway protein SecY [K03076]
- yajC (TPECDC2_0409a): preprotein translocase subunit YajC [K03210]
- oxaA (TPECDC2_0949): Oxa1 family cytochrome oxidase biogenesis protein [K03217]
- secA (TPECDC2_0379): Sec family Type I general secretory pathway protein SecA [K03070; EC 7.4.2.8]
- ftsY (TPECDC2_0578): Sec family Type I general secretory pathway protein [K03110]
- ffh (TPECDC2_0416): Sec family Type I general secretory pathway protein [K03106; EC 3.6.5.4]

This pathway is Bacterial secretion system - Treponema pallidum subsp. pertenue CDC2.
KEGG pathway tpc03070
Class: Environmental Information Processing > Membrane transport
